One subsystem of EciJR904TKs_sbml2_fluxbounds-fixed-v1 (JBEI/limitfluxtocore), a genome-scale metabolic model of Escherichia coli str. K-12 substr. MG1655: 3 reactions and 3 genes.
The model file names no subsystems; reactions are grouped by the subsystem or pathway that their identifiers have in BiGG, VMH, KEGG or MetaCyc, so a group may be only a fragment of its pathway.

- Allantoin + H2O -> H + Allantoate in the cytosol. allantoinase (EC 3.5.2.5), encoded by allB [b0512].
- Cyanate CNO + Bicarbonate + 3 H -> Ammonium + 2 CO2 in the cytosol. Cyanate aminohydrolase (EC 4.2.1.104), encoded by cynS [b0340].
- H2O + Ureidoglycolate + 2 H -> 2 Ammonium + Glyoxylate + CO2 in the cytosol. Ureidoglycolate hydrolase (EC 3.5.1.116, 3.5.3.19), encoded by allA [b0505]. Closed in the default model.

Subsystem: Nitrogen metabolism